One subsystem of Path2Models BMID000000141630, a genome-scale metabolic model of Salmonella enterica subsp. enterica serovar Typhi str. P-stx-12: 10 reactions and 14 genes.
The model assigns no subsystems; reactions are grouped by the KEGG pathway of their KEGG reaction, so a group may be only a fragment of its pathway. Arrows are two-way because the pipeline did not curate directions.

reaction | equation | compartment | EC | gene rule | PMID
R07765 | H(+) + NADH(2-) + (2E)-Octadecenoyl-[acp] <=> Octadecanoyl-[acyl-carrier protein] + NAD(+) | intracellular | 1.3.1.93 | STBHUCCB_17110 | -
R07764 | H2O + (2E)-Octadecenoyl-[acp] <=> 3-Hydroxyoctadecanoyl-[acp] | intracellular | 4.2.1.134 | STBHUCCB_2490 | -
R07763 | H(+) + 3-Oxostearoyl-[acp] + NADPH <=> 3-Hydroxyoctadecanoyl-[acp] + NADP(+) | intracellular | 1.1.1.100 | STBHUCCB_18340 | -
R07759 | H(+) + 3-oxooctadecanoyl-CoA(4-) + NADPH <=> 3-hydroxyoctadecanoyl-CoA(4-) + NADP(+) | intracellular | 1.1.1.-, 1.1.1.211, 1.1.1.330 | STBHUCCB_18340 | -
R07762 | CO(2) + 3-Oxostearoyl-[acp] + holo-[acyl-carrier protein] <=> carboxyacetyl-[acyl-carrier protein] + palmitoyl-[acyl-carrier protein] | intracellular | 2.3.1.179, 2.3.1.199, 2.3.1.41 | STBHUCCB_18320 or STBHUCCB_5240 | -
R07951 | H2O + (2E,6Z,9Z,12Z,15Z,18Z)-Tetracosahexa-2,6,9,12,15,18-enoyl-CoA <=> (6Z,9Z,12Z,15Z,18Z)-3-Hydroxytetracosapenta-6,9,12,15,18-enoyl-CoA | intracellular | 4.2.1.- | STBHUCCB_35030 or STBHUCCB_5130 | -
Palmitoyl-CoA hydrolase | H2O + palmitoyl-CoA <=> H(+) + palmitate + CoA | intracellular | 3.1.2.2, 3.1.2.22 | STBHUCCB_17500 or STBHUCCB_25320 or STBHUCCB_24890 or STBHUCCB_11340 or MetaCyc_GH9O_671_MONOMER or MetaCyc_GH9O_1506_MONOMER or MetaCyc_GH9O_2778_MONOMER | -
Stearoyl-CoA hydrolase | H2O + stearoyl-CoA(4-) <=> H(+) + CoA + stearate | intracellular | 3.1.2.2, 3.1.2.20 | STBHUCCB_25320 or STBHUCCB_24890 | -
Oleoyl-CoA hydrolase | H2O + oleoyl-CoA(4-) <=> H(+) + CoA + oleate | intracellular | 3.1.2.-, 3.1.2.2, 3.1.2.20 | STBHUCCB_25320 or STBHUCCB_24890 | -
R07935 | H2O + (2E,6Z,9Z,12Z,15Z,18Z,21Z)-Tetracosahepta-2,6,9,12,15,18,21-enoyl- CoA <=> (6Z,9Z,12Z,15Z,18Z,21Z)-3-Hydroxytetracosahexa-6,9,12,15,18,21- enoyl-CoA | intracellular | 4.2.1.-, 4.2.1.74 | STBHUCCB_35030 or STBHUCCB_5130 | -

Subsystem: Biosynthesis of unsaturated fatty acids